bg11-EX_photon_e:5.41-1_b_sunrise_30Context_Model (extrevaro/e-merlin): Glycine and Serine Metabolism
Organism: an organism or community that the file does not name
4 reactions and 4 genes.
The model file names no subsystems; reactions are grouped by the subsystem or pathway that their identifiers have in BiGG, VMH, KEGG or MetaCyc, so a group may be only a fragment of its pathway.

1. Glycine hydroxymethyltransferase, reversible, EC 2.1.2.1
   5,6,7,8-Tetrahydrofolate + L-Serine ⇌ H2O + Glycine + 5,10-Methylenetetrahydrofolate  (cytosol)
   Genes: SGL_RS04690

2. Alanine glyoxylate aminotransferase  irreversible, EC 2.6.1.44
   L-Alanine + Glyoxylate ⇌ Pyruvate + Glycine  (cytosol)
   Genes: SGL_RS11200

3. Homoserine dehydrogenase  NADH   irreversible, EC 1.1.1.3
   H+ + NADH + L-Aspartate 4-semialdehyde ⇌ NAD+ + L-Homoserine  (cytosol)
   Genes: SGL_RS14120

4. L-serine deaminase, EC 4.3.1.15, 4.3.1.17, 4.3.1.19
   L-Serine → Pyruvate + Ammonium  (cytosol)
   Genes: SGL_RS06140

Genes: SGL_RS04690, SGL_RS14120, SGL_RS11200, SGL_RS06140